One subsystem of Path2Models BMID000000141743, a genome-scale metabolic model of Klebsiella oxytoca (strain ATCC 8724 / DSM 4798 / JCM 20051 / NBRC 3318 / NRRL B-199 / KCTC 1686): 7 reactions and 4 genes.
The model assigns no subsystems; reactions are grouped by the KEGG pathway of their KEGG reaction, so a group may be only a fragment of its pathway. Arrows are two-way because the pipeline did not curate directions.

1. 4,5:9,10-diseco-3-hydroxy-5,9,17-trioxoandrosta-1(10),2-diene-4-oate hydrolase ( (2Z,4Z)-2-hydroxyhexa-2,4-dienoate-forming), EC 3.7.1.17
   H2O + 3-Hydroxy-5,9,17-trioxo-4,5:9,10-disecoandrosta-1(10),2-dien-4-oate <=> H(+) + 2-Hydroxy-cis-hex-2,4-dienoate + 9,17-dioxo-1,2,3,4,10,19-hexanorandrostan-5-oate  (intracellular)
   Genes: MetaCyc_GH6O_4600_MONOMER

2. 3,4-Dihydroxy-9,10-secoandrosta-1,3,5(10)-triene-9,17-dione:oxygen 4,5-oxidoreductase (decyclizing), EC 1.13.11.25
   H(+) + 3-Hydroxy-5,9,17-trioxo-4,5:9,10-disecoandrosta-1(10),2-dien-4-oate <=> 3,4-dihydroxy-9,10-secoandrosta-1,3,5(10)-triene-9,17-dione + dioxygen  (intracellular)

3. 3-hydroxy-9,10-secoandrosta-1,3,5(10)-triene-9,17-dione,FMNH2:oxygen oxidoreductase, EC 1.14.14.12
   H(+) + H2O + 3,4-dihydroxy-9,10-secoandrosta-1,3,5(10)-triene-9,17-dione + flavin mononucleotide <=> FMNH2 + dioxygen + 3-hydroxy-9,10-secoandrosta-1,3,5(10)-triene-9,17-dione  (intracellular)

4. R09885
   3-hydroxy-9,10-secoandrosta-1,3,5(10)-triene-9,17-dione <=> 9alpha-hydroxyandrosta-1,4-diene-3,17-dione  (intracellular)

5. androsta-1,4-diene-3,17-dione,NADH:oxygen oxidoreductase (9alpha-hydroxylating), EC 1.14.13.142
   H2O + 9alpha-hydroxyandrosta-1,4-diene-3,17-dione + NAD(+) <=> H(+) + NADH(2-) + androsta-1,4-diene-3,17-dione + dioxygen  (intracellular)
   Genes: MetaCyc_GH6O_3952_MONOMER

6. androstenedione:acceptor Delta1-oxidoreductase, EC 1.3.99.4
   androstenedione + an oxidized electron acceptor <=> AH2 + androsta-1,4-diene-3,17-dione  (intracellular)
   Genes: MetaCyc_GH6O_2587_MONOMER

7. 5-androstene-3,17-dione delta5-delta4-isomerase, EC 5.3.3.1
   androstenedione <=> 5-androstene-3,17-dione  (intracellular)
   Genes: MetaCyc_GH6O_4171_MONOMER

Subsystem: Steroid degradation